metacyc:norspermidine biosynthesis in Pseudomonas putida KT2440
Subsystem of Pseudomonas putida KT2440 merged with RP_model_1_4 (brsynth/rptools), a genome-scale metabolic model of Pseudomonas putida KT2440. It holds 3 reactions and 4 genes.

1. R1BC7F65A, EC 2.6.1.76
   2-oxoglutarate + L-2,4-diaminobutanoate <=> L-aspartate 4-semialdehyde + L-glutamate  (cytoplasm)
   Genes: Q88F75_PSEPK or Q88J49_PSEPK
   Rhea 11160, 11161; KEGG R06977; MetaNetX MNXR97074

2. R1F73F81, EC 2.7.2.4
   ATP + L-aspartate => 4-phospho-L-aspartate + ADP  (cytoplasm)
   Genes: AK_PSEPK
   Rhea 23776, 23777; KEGG R00480; MetaNetX MNXR96085

3. RBA7B9632, EC 1.2.1.11
   H(+) + 4-phospho-L-aspartate + NADPH => L-aspartate 4-semialdehyde + NADP(+) + phosphate  (cytoplasm)
   Genes: Q88LE4_PSEPK
   Rhea 24284, 24285; KEGG R02291; MetaNetX MNXR96039